Cardiolipin Biosynthesis CL(22:5(4Z,7Z,10Z,13Z,16Z)/20:5(5Z,8Z,11Z,14Z,17Z)/18:2(9Z,12Z)/20:4(5Z,8Z,11Z,14Z)) (SMP0338235)

Organism: Mus musculus
Category: Metabolite Pathway / Metabolic

Description:
Cardiolipin (CL) is an important component of the inner mitochondrial membrane where it constitutes about 20% of the total lipid composition. It is essential for the optimal function of numerous enzymes that are involved in mitochondrial energy metabolism (Wikipedia). Cardiolipin biosynthesis occurs mainly in the mitochondria, but there also exists an alternative synthesis route for CDP-diacylglycerol that takes place in the endoplasmic reticulum. This second route may supplement this pathway. All membrane-localized enzymes are coloured dark green in the image. First, dihydroxyacetone phosphate (or glycerone phosphate) from glycolysis is used by the cytosolic enzyme glycerol-3-phosphate dehydrogenase [NAD(+)] to synthesize sn-glycerol 3-phosphate. Second, the mitochondrial outer membrane enzyme glycerol-3-phosphate acyltransferase esterifies an acyl-group to the sn-1 position of sn-glycerol 3-phosphate to form 1-acyl-sn-glycerol 3-phosphate (lysophosphatidic acid or LPA). Third, the enzyme 1-acyl-sn-glycerol-3-phosphate acyltransferase converts LPA into phosphatidic acid (PA or 1,2-diacyl-sn-glycerol 3-phosphate) by esterifying an acyl-group to the sn-2 position of the glycerol backbone. PA is then transferred to the inner mitochondrial membrane to continue cardiolipin synthesis. Fourth, magnesium-dependent phosphatidate cytidylyltransferase catalyzes the conversion of PA into CDP-diacylglycerol. Fifth, CDP-diacylglycerol--glycerol-3-phosphate 3-phosphatidyltransferase synthesizes phosphatidylglycerophosphate (PGP). Sixth, phosphatidylglycerophosphatase and protein-tyrosine phosphatase dephosphorylates PGP to form phosphatidylglycerol (PG). Last, cardiolipin synthase catalyzes the synthesis of cardiolipin by transferring a phosphatidyl group from a second CDP-diacylglycerol to PG. It requires a divalent metal cation cofactor.

References:
PMID 3027100, PMID 3755721, PMID 3015943, PMID 1721057, PMID 16682971, PMID 16141072